A KEGG organism pathway
Organism: Rhodococcus sp. W8901 (Prokaryotes > Bacteria > Actinomycetota > Rhodococcus)
Derived from the reference map by orthology, which does not show that the pathway is active here.
Only part of this genome's gene assignments is listed here.

[Reactions]
- (1R,6R)-6-Hydroxy-2-succinylcyclohexa-2,4-diene-1-carboxylate => 2-Succinylbenzoate. 2-Succinylbenzoate + H2O <=> (1R,6R)-6-Hydroxy-2-succinylcyclohexa-2,4-diene-1-carboxylate (R04031, EC 4.2.1.113). Catalysed by o-succinylbenzoate synthase: HUN07_21175.

The pathway described above: Ubiquinone and other terpenoid-quinone biosynthesis - Rhodococcus sp. W8901
KEGG pathway rhwq00130
Class: Metabolism > Metabolism of cofactors and vitamins
